Phenylalanine, tyrosine and tryptophan biosynthesis in Neisseria weaveri
Subsystem of KBase model GCF_900086555.1, a genome-scale metabolic model of Neisseria weaveri. It holds 19 reactions and 18 genes.
The model file names no subsystems; reactions are grouped by the subsystem or pathway that their identifiers have in BiGG, VMH, KEGG or MetaCyc, so a group may be only a fragment of its pathway.

reaction | equation | compartment | EC | gene rule | PMID
ATP:shikimate 3-phosphotransferase | ATP + Shikimate <-> ADP + H+ + 3-phosphoshikimate | cytosol | 2.7.1.71 | A8Q77_RS05640 | -
Phosphoenolpyruvate:3-phosphoshikimate 5-O-(1-carboxyvinyl)-transferase | Phosphoenolpyruvate + 3-phosphoshikimate <-> Phosphate + 5-O--1-Carboxyvinyl-3-phosphoshikimate | cytosol | 2.5.1.19 | A8Q77_RS04600 | -
5-O-(1-Carboxyvinyl)-3-phosphoshikimate phosphate-lyase (chorismate-forming) | 5-O--1-Carboxyvinyl-3-phosphoshikimate -> Phosphate + Chorismate | cytosol | 4.2.3.5 | A8Q77_RS01630 | -
Chorismate pyruvate-lyase (amino-accepting) | L-Glutamine + Chorismate -> Pyruvate + L-Glutamate + H+ + Anthranilate | cytosol | 4.1.3.27 | A8Q77_RS04720 and A8Q77_RS04875 | -
N-(5-Phospho-D-ribosyl)anthranilate:pyrophosphate phosphoribosyl-transferase | Anthranilate + PRPP -> PPi + H+ + N-5-phosphoribosyl-anthranilate | cytosol | 2.4.2.18 | A8Q77_RS04880 | -
N-(5-Phospho-beta-D-ribosyl)anthranilate ketol-isomerase | N-5-phosphoribosyl-anthranilate <-> 1-(2-carboxyphenylamino)-1-deoxyribulose 5-phosphate | cytosol | 5.3.1.24 | A8Q77_RS05515 | -
1-(2-Carboxyphenylamino)-1-deoxy-D-ribulose-5-phosphate carboxy-lyase(cyclizing) | H+ + 1-(2-carboxyphenylamino)-1-deoxyribulose 5-phosphate -> H2O + CO2 + Indoleglycerol phosphate | cytosol | 4.1.1.48 | A8Q77_RS07210 | -
(1S,2R)-1-C-(indol-3-yl)glycerol 3-phosphate D-glyceraldehyde-3-phosphate-lyase | Indoleglycerol phosphate <-> Glyceraldehyde3-phosphate + indol | cytosol | 4.1.2.8, 4.2.1.20 | A8Q77_RS05510 and A8Q77_RS05730 | -
L-serine hydro-lyase (adding indole; L-tryptophan-forming) | L-Serine + indol -> H2O + L-Tryptophan | cytosol | 4.2.1.122, 4.2.1.20 | A8Q77_RS05730 and A8Q77_RS05510 | -
chorismate pyruvate-lyase (amino-accepting; anthranilate-forming) | NH3 + Chorismate -> H2O + Pyruvate + H+ + Anthranilate | cytosol | 4.1.3.27 | A8Q77_RS04720 and A8Q77_RS04875 | -
Chorismate pyruvatemutase | Chorismate -> Prephenate | cytosol | 5.4.99.5 | - | -
Prephenate:NAD+ oxidoreductase(decarboxylating) | NAD + Prephenate -> NADH + CO2 + p-hydroxyphenylpyruvate | cytosol | 1.3.1.12 | A8Q77_RS00305 | -
Prephenate:NADP+ oxidoreductase(decarboxylating) | NADP + Prephenate -> NADPH + CO2 + p-hydroxyphenylpyruvate | cytosol | 1.3.1.13 | A8Q77_RS00305 | -
prephenate hydro-lyase (decarboxylating; phenylpyruvate-forming) | H+ + Prephenate -> H2O + CO2 + Phenylpyruvate | cytosol | 4.2.1.51, 4.2.1.91 | A8Q77_RS06030 | -
L-arogenate:2-oxoglutarate aminotransferase | Oxaloacetate + Pretyrosine <-> L-Aspartate + Prephenate | cytosol | 2.6.1.57, 2.6.1.78 | A8Q77_RS00725 | -
Shikimate:NADP+ 3-oxidoreductase | NADP + Shikimate <-> NADPH + H+ + 3-Dehydroshikimate | cytosol | 1.1.1.25, 1.1.1.282 | A8Q77_RS09925 | -
Phosphoenolpyruvate:D-erythrose-4-phosphate C-(1-carboxyvinyl)transferase (phosphate hydrolysing, 2-carboxy-2-oxoethyl-forming) | H2O + Phosphoenolpyruvate + D-Erythrose4-phosphate -> Phosphate + DAHP | cytosol | 2.5.1.54, 4.1.2.15 | A8Q77_RS05120 and A8Q77_RS08550 | -
2-Dehydro-3-deoxy-D-arabino-heptonate 7-phosphate phosphate-lyase (cyclyzing) | DAHP -> Phosphate + 5-Dehydroquinate | cytosol | 4.2.3.4 | A8Q77_RS05645 | -
3-Dehydroquinate hydro-lyase | 5-Dehydroquinate -> H2O + 3-Dehydroshikimate | cytosol | 4.2.1.10 | A8Q77_RS02245 | -